A KEGG organism pathway
Organism: Nocardioides seonyuensis (Prokaryotes > Bacteria > Actinomycetota > Nocardioides)
Derived from the reference map by orthology, which does not show that the pathway is active here.
Only part of this genome's gene assignments is listed here. (part 2 of 7)

## Reaction sequence 11
6. UDP-N-acetyl-3-(1-carboxyvinyl)-D-glucosamine <=> UDP-N-acetylmuramate. UDP-N-acetylmuramate + NAD+ <=> UDP-N-acetyl-3-(1-carboxyvinyl)-D-glucosamine + NADH + H+ (R03191, EC 1.3.1.98). Catalysed by UDP-N-acetylmuramate dehydrogenase: EXE58_04860. Alternatively: UDP-N-acetylmuramate + NADP+ <=> UDP-N-acetyl-3-(1-carboxyvinyl)-D-glucosamine + NADPH + H+ (R03192, EC 1.3.1.98). Catalysed by UDP-N-acetylmuramate dehydrogenase: EXE58_04860.

## Reaction sequence 12
1. 2-Oxoglutarate + Enzyme N6-(lipoyl)lysine => [Dihydrolipoyllysine-residue succinyltransferase] S-succinyldihydrolipoyllysine. 2-Oxoglutarate + Thiamin diphosphate <=> 3-Carboxy-1-hydroxypropyl-ThPP + CO2 (R00621, EC 1.2.4.2). Catalysed by multifunctional 2-oxoglutarate metabolism enzyme: EXE58_14130. Then: 3-Carboxy-1-hydroxypropyl-ThPP + Enzyme N6-(lipoyl)lysine <=> [Dihydrolipoyllysine-residue succinyltransferase] S-succinyldihydrolipoyllysine + Thiamin diphosphate (R03316, EC 1.2.4.2). Catalysed by multifunctional 2-oxoglutarate metabolism enzyme: EXE58_14130. Alternatively: 2-Oxoglutarate + Enzyme N6-(lipoyl)lysine <=> [Dihydrolipoyllysine-residue succinyltransferase] S-succinyldihydrolipoyllysine + CO2 (R01700, EC 1.2.4.2). Catalysed by multifunctional 2-oxoglutarate metabolism enzyme: EXE58_14130.
2. [Dihydrolipoyllysine-residue succinyltransferase] S-succinyldihydrolipoyllysine => Succinyl-CoA + Enzyme N6-(dihydrolipoyl)lysine. Succinyl-CoA + Enzyme N6-(dihydrolipoyl)lysine <=> CoA + [Dihydrolipoyllysine-residue succinyltransferase] S-succinyldihydrolipoyllysine (R02570, EC 2.3.1.61). Catalysed by multifunctional 2-oxoglutarate metabolism enzyme: EXE58_14130.
3. Enzyme N6-(dihydrolipoyl)lysine <=> Enzyme N6-(lipoyl)lysine. Enzyme N6-(dihydrolipoyl)lysine + NAD+ <=> Enzyme N6-(lipoyl)lysine + NADH + H+ (R07618, EC 1.8.1.4). Catalysed by dihydrolipoyl dehydrogenase: lpdA (EXE58_12810), lpdA (EXE58_15930).
  Alternative to steps 1-2: 2-Oxoglutarate <=> Succinyl-CoA. 2 Reduced ferredoxin + Succinyl-CoA + CO2 + 2 H+ <=> 2 Oxidized ferredoxin + 2-Oxoglutarate + CoA (R01197, EC 1.2.7.11, 1.2.7.3). Catalysed by 2-oxoglutarate/2-oxoacid ferredoxin oxidoreductase subunit alpha: EXE58_05030; 2-oxoglutarate/2-oxoacid ferredoxin oxidoreductase subunit beta: EXE58_05035.
4. Succinyl-CoA <=> Succinate. ATP + Succinate + CoA <=> ADP + Orthophosphate + Succinyl-CoA (R00405, EC 6.2.1.5). Catalysed by succinyl-CoA synthetase alpha subunit: sucD (EXE58_12515); succinyl-CoA synthetase beta subunit: sucC (EXE58_12510).
5. Succinate <=> Fumarate. Quinone + Succinate <=> Hydroquinone + Fumarate (R02164, EC 1.3.5.1). Catalysed by succinate dehydrogenase flavoprotein subunit: EXE58_12625; succinate dehydrogenase iron-sulfur subunit: EXE58_12620.
6. Fumarate <=> (S)-Malate. (S)-Malate <=> Fumarate + H2O (R01082, EC 4.2.1.2). Catalysed by fumarate hydratase, class I: EXE58_03005; fumarate hydratase, class II: EXE58_03020.
7. (S)-Malate <=> Oxaloacetate. (S)-Malate + NAD+ <=> Oxaloacetate + NADH + H+ (R00342, EC 1.1.1.37). Catalysed by malate dehydrogenase: EXE58_12555.

## Reaction sequence 13
1. L-Aspartate <=> Iminoaspartate. L-Aspartate + Oxygen <=> Iminoaspartate + Hydrogen peroxide (R00481, EC 1.4.3.16). Catalysed by L-aspartate oxidase: EXE58_05460.
2. Iminoaspartate <=> Quinolinate. Quinolinate + 2 H2O + Orthophosphate <=> Iminoaspartate + Glycerone phosphate (R04292, EC 2.5.1.72). Catalysed by quinolinate synthase: nadA (EXE58_00575).
3. Quinolinate <=> Nicotinate D-ribonucleotide. Nicotinate D-ribonucleotide + Diphosphate + CO2 <=> Quinolinate + 5-Phospho-alpha-D-ribose 1-diphosphate (R03348, EC 2.4.2.19). Catalysed by nicotinate-nucleotide pyrophosphorylase (carboxylating): nadC (EXE58_05455).
4. Nicotinate D-ribonucleotide <=> Deamino-NAD+. ATP + Nicotinate D-ribonucleotide <=> Diphosphate + Deamino-NAD+ (R03005, EC 2.7.7.18). Catalysed by nicotinate-nucleotide adenylyltransferase: EXE58_14525.
5. Deamino-NAD+ <=> NAD+. ATP + Deamino-NAD+ + Ammonia <=> AMP + Diphosphate + NAD+ (R00189, EC 6.3.1.5). Catalysed by NAD+ synthase: nadE (EXE58_03460). Alternatively: ATP + Deamino-NAD+ + L-Glutamine + H2O <=> AMP + Diphosphate + NAD+ + L-Glutamate (R00257, EC 6.3.5.1). Catalysed by NAD+ synthase (glutamine-hydrolysing): EXE58_15275.

## Reaction sequence 14
1. L-Aspartate <=> 4-Phospho-L-aspartate. Reaction R00480 (EXE58_06695), as in step 1 of reaction sequence 6.
2. 4-Phospho-L-aspartate <=> L-Aspartate 4-semialdehyde. Reaction R02291 (EXE58_06690), as in step 2 of reaction sequence 6.
3. L-Aspartate 4-semialdehyde <=> L-Homoserine. L-Homoserine + NAD+ <=> L-Aspartate 4-semialdehyde + NADH + H+ (R01773, EC 1.1.1.3). Catalysed by homoserine dehydrogenase: EXE58_14160. Alternatively: L-Homoserine + NADP+ <=> L-Aspartate 4-semialdehyde + NADPH + H+ (R01775, EC 1.1.1.3). Catalysed by homoserine dehydrogenase: EXE58_14160.
4. L-Homoserine <=> O-Phospho-L-homoserine. ATP + L-Homoserine <=> ADP + O-Phospho-L-homoserine (R01771, EC 2.7.1.39). Catalysed by homoserine kinase: EXE58_14170.
5. O-Phospho-L-homoserine <=> L-Threonine. O-Phospho-L-homoserine + H2O <=> L-Threonine + Orthophosphate (R01466, EC 4.2.3.1). Catalysed by threonine synthase: EXE58_04470, EXE58_14165.

## Reaction sequence 15 (genes listed for only part of it)
1. AMP <=> IMP. Reaction R00181.
2. IMP <=> Inosine. IMP + H2O <=> Inosine + Orthophosphate (R01126, EC 3.1.3.5). Catalysed by 5'-nucleotidase: EXE58_16045, EXE58_17505.
3. From the substrate of step 1: AMP <=> Adenosine. AMP + H2O <=> Adenosine + Orthophosphate (R00183, EC 3.1.3.5). Catalysed by 5'-nucleotidase: EXE58_16045, EXE58_17505.
4. Adenosine <=> Inosine. Adenosine + H2O <=> Inosine + Ammonia (R01560, EC 3.5.4.4). Catalysed by adenosine deaminase: EXE58_04855, EXE58_12695; purine-nucleoside/S-methyl-5'-thioadenosine phosphorylase / adenosine deaminase: pgeF (EXE58_00070), pgeF (EXE58_19260).
5. Inosine <=> Hypoxanthine. Inosine + Orthophosphate <=> Hypoxanthine + alpha-D-Ribose 1-phosphate (R01863, EC 2.4.2.1). Catalysed by purine-nucleoside phosphorylase: EXE58_12795; purine-nucleoside phosphorylase: deoD (EXE58_13525); purine-nucleoside/S-methyl-5'-thioadenosine phosphorylase / adenosine deaminase: pgeF.
6. Hypoxanthine <=> Xanthine. Hypoxanthine + NAD+ + H2O <=> Xanthine + NADH + H+ (R01768, EC 1.17.1.4). Catalysed by xanthine dehydrogenase small subunit: EXE58_12310; xanthine dehydrogenase large subunit: xdhB (EXE58_12315).
7. Xanthine <=> Urate. Xanthine + NAD+ + H2O <=> Urate + NADH + H+ (R02103, EC 1.17.1.4). Catalysed by xanthine dehydrogenase small subunit: EXE58_12310; xanthine dehydrogenase large subunit: xdhB.

## Reaction sequence 16
1. L-Glutamate <=> N-Acetyl-L-glutamate. Acetyl-CoA + L-Glutamate <=> CoA + N-Acetyl-L-glutamate (R00259, EC 2.3.1.1). Catalysed by glutamate N-acetyltransferase / amino-acid N-acetyltransferase: argJ (EXE58_17180); N-acetylglutamate synthase: EXE58_02655.
2. N-Acetyl-L-glutamate <=> N-Acetyl-L-glutamate 5-phosphate. ATP + N-Acetyl-L-glutamate <=> ADP + N-Acetyl-L-glutamate 5-phosphate (R02649, EC 2.7.2.8). Catalysed by acetylglutamate kinase: argB (EXE58_17185).
3. N-Acetyl-L-glutamate 5-phosphate <=> N-Acetyl-L-glutamate 5-semialdehyde. N-Acetyl-L-glutamate 5-semialdehyde + Orthophosphate + NADP+ <=> N-Acetyl-L-glutamate 5-phosphate + NADPH + H+ (R03443, EC 1.2.1.38). Catalysed by N-acetyl-gamma-glutamyl-phosphate reductase: EXE58_17170.
4. N-Acetyl-L-glutamate 5-semialdehyde <=> N-Acetylornithine. N-Acetylornithine + 2-Oxoglutarate <=> N-Acetyl-L-glutamate 5-semialdehyde + L-Glutamate (R02283, EC 2.6.1.11). Catalysed by acetylornithine/N-succinyldiaminopimelate aminotransferase: EXE58_17190.
5. N-Acetylornithine <=> L-Ornithine. N-Acetylornithine + L-Glutamate <=> L-Ornithine + N-Acetyl-L-glutamate (R02282, EC 2.3.1.35). Catalysed by glutamate N-acetyltransferase / amino-acid N-acetyltransferase: argJ.

## Reaction sequence 17
1. IMP <=> Xanthosine 5'-phosphate. IMP + NAD+ + H2O <=> Xanthosine 5'-phosphate + NADH + H+ (R01130, EC 1.1.1.205). Catalysed by IMP dehydrogenase: guaB (EXE58_12225), EXE58_12235.
2. Xanthosine 5'-phosphate <=> GMP. ATP + Xanthosine 5'-phosphate + Ammonia <=> AMP + Diphosphate + GMP (R01230, EC 6.3.5.2). Catalysed by GMP synthase (glutamine-hydrolysing): EXE58_03145, guaA (EXE58_12275), EXE58_15290. Alternatively: ATP + Xanthosine 5'-phosphate + L-Glutamine + H2O <=> AMP + Diphosphate + GMP + L-Glutamate (R01231, EC 6.3.5.2). Catalysed by GMP synthase (glutamine-hydrolysing): EXE58_03145, guaA, EXE58_15290.
3. GMP <=> GDP. ATP + GMP <=> ADP + GDP (R00332, EC 2.7.4.8). Catalysed by guanylate kinase: EXE58_16995.
4. GDP <=> GTP. ATP + GDP <=> ADP + GTP (R00330, EC 2.7.4.6). Catalysed by nucleoside-diphosphate kinase: EXE58_01705.

## Reaction sequence 18
1. UMP <=> UDP. ATP + UMP <=> ADP + UDP (R00158, EC 2.7.4.22). Catalysed by uridylate kinase: EXE58_00830.
2. UDP <=> UTP. ATP + UDP <=> ADP + UTP (R00156, EC 2.7.4.6). Catalysed by nucleoside-diphosphate kinase: EXE58_01705.
3. UTP <=> CTP. ATP + UTP + Ammonia <=> ADP + Orthophosphate + CTP (R00571, EC 6.3.4.2). Catalysed by CTP synthase: EXE58_17280. Alternatively: ATP + UTP + L-Glutamine + H2O <=> ADP + Orthophosphate + CTP + L-Glutamate (R00573, EC 6.3.4.2). Catalysed by CTP synthase: EXE58_17280.
4. CTP <=> CDP. ATP + CDP <=> ADP + CTP (R00570, EC 2.7.4.6). Catalysed by nucleoside-diphosphate kinase: EXE58_01705.

## Reaction sequence 19
1. Pantothenate <=> D-4'-Phosphopantothenate. ATP + Pantothenate <=> ADP + D-4'-Phosphopantothenate (R03018, EC 2.7.1.33). Catalysed by type I pantothenate kinase: EXE58_03850; type III pantothenate kinase: EXE58_05450.
2. D-4'-Phosphopantothenate <=> (R)-4'-Phosphopantothenoyl-L-cysteine. CTP + D-4'-Phosphopantothenate + L-Cysteine <=> CMP + Diphosphate + (R)-4'-Phosphopantothenoyl-L-cysteine (R04231, EC 6.3.2.5). Catalysed by phosphopantothenoylcysteine decarboxylase / phosphopantothenate---cysteine ligase: coaBC (EXE58_17005).
3. (R)-4'-Phosphopantothenoyl-L-cysteine <=> Pantetheine 4'-phosphate. (R)-4'-Phosphopantothenoyl-L-cysteine <=> Pantetheine 4'-phosphate + CO2 (R03269, EC 4.1.1.36). Catalysed by phosphopantothenoylcysteine decarboxylase / phosphopantothenate---cysteine ligase: coaBC.
4. Pantetheine 4'-phosphate <=> Dephospho-CoA. ATP + Pantetheine 4'-phosphate <=> Diphosphate + Dephospho-CoA (R03035, EC 2.7.7.3). Catalysed by pantetheine-phosphate adenylyltransferase: coaD (EXE58_01030).
5. Dephospho-CoA <=> CoA. ATP + Dephospho-CoA <=> ADP + CoA (R00130, EC 2.7.1.24). Catalysed by dephospho-CoA kinase: EXE58_16480.

## Reaction sequence 20
1. Decaprenol phosphate + UDP-N-acetyl-D-glucosamine <=> GlcNAc-pyrophosphoryldecaprenol. UDP-N-acetyl-D-glucosamine + Decaprenol phosphate <=> UMP + GlcNAc-pyrophosphoryldecaprenol (R12075, EC 2.7.8.35). Catalysed by UDP-GlcNAc:undecaprenyl-phosphate/decaprenyl-phosphate GlcNAc-1-phosphate transferase: EXE58_14200.
2. GlcNAc-pyrophosphoryldecaprenol + dTDP-L-rhamnose <=> Rhamnosyl-N-acetyl-glucosaminyl-decaprenyl diphosphate. dTDP-L-rhamnose + GlcNAc-pyrophosphoryldecaprenol <=> dTDP + Rhamnosyl-N-acetyl-glucosaminyl-decaprenyl diphosphate (R12077, EC 2.4.1.289). Catalysed by N-acetylglucosaminyl-diphospho-decaprenol L-rhamnosyltransferase: EXE58_03565.
3. Rhamnosyl-N-acetyl-glucosaminyl-decaprenyl diphosphate + UDP-alpha-D-galactofuranose <=> Glycolipid 3. UDP-alpha-D-galactofuranose + Rhamnosyl-N-acetyl-glucosaminyl-decaprenyl diphosphate <=> UDP + Glycolipid 3 (R12078, EC 2.4.1.287). Catalysed by rhamnopyranosyl-N-acetylglucosaminyl-diphospho-decaprenol beta-1,3/1,4-galactofuranosyltransferase: EXE58_13135, EXE58_13140.
4. Glycolipid 3 <=> Glycolipid 4. UDP-alpha-D-galactofuranose + Glycolipid 3 <=> UDP + Glycolipid 4 (R12079, EC 2.4.1.287). Catalysed by rhamnopyranosyl-N-acetylglucosaminyl-diphospho-decaprenol beta-1,3/1,4-galactofuranosyltransferase: EXE58_13135, EXE58_13140.
5. Glycolipid 4 <=> Glycolipid 5. UDP-alpha-D-galactofuranose + Glycolipid 4 <=> UDP + Glycolipid 5 (R12080, EC 2.4.1.288). Catalysed by galactofuranosylgalactofuranosylrhamnosyl-N-acetylglucosaminyl-diphospho-decaprenol beta-1,5/1,6-galactofuranosyltransferase: EXE58_13150.

## Reaction sequence 21
1. L-Methionine <=> S-Adenosyl-L-methionine. Orthophosphate + Diphosphate + S-Adenosyl-L-methionine <=> ATP + L-Methionine + H2O (R00177, EC 2.5.1.6). Catalysed by S-adenosylmethionine synthetase: EXE58_17010.
2. S-Adenosyl-L-methionine <=> S-Adenosyl-L-homocysteine. S-Adenosyl-L-methionine + DNA cytosine <=> S-Adenosyl-L-homocysteine + 5-Methylcytosine in DNA (R04858, EC 2.1.1.37). Catalysed by DNA (cytosine-5)-methyltransferase 1: dcm (EXE58_06035).
3. S-Adenosyl-L-homocysteine <=> L-Homocysteine. S-Adenosyl-L-homocysteine + H2O <=> Adenosine + L-Homocysteine (R00192, EC 3.13.2.1). Catalysed by adenosylhomocysteinase: EXE58_13265.
4. L-Serine + L-Homocysteine <=> L-Cystathionine. L-Serine + L-Homocysteine <=> L-Cystathionine + H2O (R01290, EC 4.2.1.22). Catalysed by cystathionine beta-synthase: EXE58_03315.

## Reaction sequence 22
1. IMP <=> N6-(1,2-Dicarboxyethyl)-AMP. GTP + IMP + L-Aspartate <=> GDP + Orthophosphate + N6-(1,2-Dicarboxyethyl)-AMP (R01135, EC 6.3.4.4). Catalysed by adenylosuccinate synthase: EXE58_10045.
2. N6-(1,2-Dicarboxyethyl)-AMP <=> AMP. N6-(1,2-Dicarboxyethyl)-AMP <=> Fumarate + AMP (R01083, EC 4.3.2.2). Catalysed by adenylosuccinate lyase: EXE58_10060.
3. AMP <=> ADP. ATP + AMP <=> 2 ADP (R00127, EC 2.7.4.3). Catalysed by adenylate kinase: EXE58_04115.
4. ADP <=> ATP. ATP + NDP <=> ADP + Nucleoside triphosphate (R00331, EC 2.7.4.6). Catalysed by nucleoside-diphosphate kinase: EXE58_01705.

## Reaction sequence 23
1. alpha-D-Glucose <=> alpha-D-Glucose 6-phosphate. ATP + alpha-D-Glucose <=> ADP + alpha-D-Glucose 6-phosphate (R01786, EC 2.7.1.2). Catalysed by glucokinase: EXE58_00350. Alternatively: Polyphosphate + alpha-D-Glucose <=> Polyphosphate + alpha-D-Glucose 6-phosphate (R02189, EC 2.7.1.63). Catalysed by polyphosphate glucokinase: EXE58_07570.
2. alpha-D-Glucose 6-phosphate <=> D-Glucose 1-phosphate. D-Glucose 1-phosphate <=> alpha-D-Glucose 6-phosphate (R00959, EC 5.4.2.2). Catalysed by phosphoglucomutase: EXE58_16220.
3. D-Glucose 1-phosphate <=> UDP-glucose. UTP + D-Glucose 1-phosphate <=> Diphosphate + UDP-glucose (R00289, EC 2.7.7.9). Catalysed by UTP--glucose-1-phosphate uridylyltransferase: EXE58_11455.

## Reaction sequence 24
1. Glycine + Lipoylprotein <=> [Protein]-S8-aminomethyldihydrolipoyllysine + CO2 (R03425, EC 1.4.4.2). Catalysed by glycine cleavage system P protein (glycine dehydrogenase): gcvP (EXE58_17440).
2. [Protein]-S8-aminomethyldihydrolipoyllysine + Tetrahydrofolate <=> Dihydrolipoylprotein + 5,10-Methylenetetrahydrofolate + Ammonia (R04125, EC 2.1.2.10). Catalysed by glycine cleavage system T protein (aminomethyltransferase): gcvT (EXE58_15945).
3. Dihydrolipoylprotein <=> Lipoylprotein. Dihydrolipoylprotein + NAD+ <=> Lipoylprotein + NADH + H+ (R03815, EC 1.8.1.4). Catalysed by dihydrolipoyl dehydrogenase: lpdA.
4. From the substrate of step 2: Glycine + Tetrahydrofolate <=> Ammonia + 5,10-Methylenetetrahydrofolate. Glycine + Tetrahydrofolate + NAD+ <=> 5,10-Methylenetetrahydrofolate + Ammonia + CO2 + NADH + H+ (R01221, EC 1.4.1.27). Catalysed by glycine cleavage system P protein (glycine dehydrogenase): gcvP; dihydrolipoyl dehydrogenase: lpdA; glycine cleavage system T protein (aminomethyltransferase): gcvT; glycine cleavage system H protein: gcvH (EXE58_17415).

## Reaction sequence 25
1. 3-Methyl-2-oxobutanoic acid + Acetyl-CoA <=> alpha-Isopropylmalate. alpha-Isopropylmalate + CoA <=> Acetyl-CoA + 3-Methyl-2-oxobutanoic acid + H2O (R01213, EC 2.3.3.13). Catalysed by 2-isopropylmalate synthase: EXE58_01285, leuA (EXE58_14865).
2. alpha-Isopropylmalate => (2R,3S)-3-Isopropylmalate. alpha-Isopropylmalate <=> 2-Isopropylmaleate + H2O (R03968, EC 4.2.1.33). Catalysed by 3-isopropylmalate/(R)-2-methylmalate dehydratase large subunit: leuC (EXE58_01110); 3-isopropylmalate/(R)-2-methylmalate dehydratase small subunit: leuD (EXE58_01105). Then: (2R,3S)-3-Isopropylmalate <=> 2-Isopropylmaleate + H2O (R04001, EC 4.2.1.33). Catalysed by 3-isopropylmalate/(R)-2-methylmalate dehydratase large subunit: leuC; 3-isopropylmalate/(R)-2-methylmalate dehydratase small subunit: leuD.
3. (2R,3S)-3-Isopropylmalate <=> 4-Methyl-2-oxopentanoate. (2R,3S)-3-Isopropylmalate + NAD+ <=> (2S)-2-Isopropyl-3-oxosuccinate + NADH + H+ (R04426, EC 1.1.1.85). Catalysed by 3-isopropylmalate dehydrogenase: EXE58_01325. Then: 4-Methyl-2-oxopentanoate + CO2 <=> (2S)-2-Isopropyl-3-oxosuccinate (R01652). Non-enzymatic.

## Reaction sequence 26 (genes listed for only part of it)
1. Acetyl-CoA <=> Malonyl-CoA. ATP + Acetyl-CoA + HCO3- <=> ADP + Orthophosphate + Malonyl-CoA (R00742, EC 6.4.1.2). Catalysed by acetyl-CoA/propionyl-CoA/long-chain acyl-CoA carboxylase, biotin carboxylase, biotin carboxyl carrier protein: EXE58_07755, EXE58_12850; acetyl-CoA/propionyl-CoA carboxylase carboxyl transferase subunit: EXE58_15080.
2. Malonyl-CoA <=> Malonyl-[acyl-carrier protein]. Malonyl-CoA + Acyl-carrier protein <=> CoA + Malonyl-[acyl-carrier protein] (R01626, EC 2.3.1.39). Catalysed by [acyl-carrier-protein] S-malonyltransferase: EXE58_15100.
3. From the substrate of step 1: Acetyl-CoA <=> Acetyl-[acyl-carrier protein]. Reaction R01624.
4. Acetyl-[acyl-carrier protein] + Malonyl-[acyl-carrier protein] <=> Acetoacetyl-[acp]. Acetyl-[acyl-carrier protein] + Malonyl-[acyl-carrier protein] <=> Acetoacetyl-[acp] + CO2 + Acyl-carrier protein (R04355, EC 2.3.1.179). Catalysed by 3-oxoacyl-[acyl-carrier-protein] synthase II: EXE58_15085.
  Alternative to steps 3-4: Acetyl-CoA + Malonyl-[acyl-carrier protein] <=> Acetoacetyl-[acp]. Acetyl-CoA + Malonyl-[acyl-carrier protein] <=> Acetoacetyl-[acp] + CoA + CO2 (R10707, EC 2.3.1.180). Catalysed by 3-oxoacyl-[acyl-carrier-protein] synthase III: EXE58_15095.

## Reaction sequence 27
1. D-Glucose 1-phosphate <=> dTDP-glucose. dTTP + D-Glucose 1-phosphate <=> Diphosphate + dTDP-glucose (R02328, EC 2.7.7.24). Catalysed by glucose-1-phosphate thymidylyltransferase: rfbA (EXE58_10770).
2. dTDP-glucose <=> dTDP-4-oxo-6-deoxy-D-glucose. dTDP-glucose <=> dTDP-4-oxo-6-deoxy-D-glucose + H2O (R06513, EC 4.2.1.46). Catalysed by dTDP-glucose 4,6-dehydratase: rfbB (EXE58_10760).
3. dTDP-4-oxo-6-deoxy-D-glucose <=> dTDP-4-dehydro-beta-L-rhamnose (R06514, EC 5.1.3.13). Catalysed by dTDP-4-dehydrorhamnose 3,5-epimerase/reductase: EXE58_10755.
4. dTDP-4-dehydro-beta-L-rhamnose <=> dTDP-L-rhamnose. dTDP-L-rhamnose + NADP+ <=> dTDP-4-dehydro-beta-L-rhamnose + NADPH + H+ (R02777, EC 1.1.1.133). Catalysed by dTDP-4-dehydrorhamnose 3,5-epimerase/reductase: EXE58_10755.

## Reaction sequence 28
1. Octanoyl-[acp] <=> [Lipoyl-carrier protein E2]-N6-octanoyl-L-lysine. Octanoyl-[acp] + Lipoyl-carrier protein E2 <=> [Lipoyl-carrier protein E2]-N6-octanoyl-L-lysine + Acyl-carrier protein (R12427, EC 2.3.1.181). Catalysed by lipoyl(octanoyl) transferase: lipB (EXE58_15905).
2. [Lipoyl-carrier protein E2]-N6-octanoyl-L-lysine <=> Enzyme N6-(dihydrolipoyl)lysine. [Lipoyl-carrier protein E2]-N6-octanoyl-L-lysine + [Fe-S] cluster scaffold protein carrying a [4Fe-4S]2+ cluster + 2 S-Adenosyl-L-methionine + 2 Reduced [2Fe-2S] ferredoxin + 8 H+ <=> Enzyme N6-(dihydrolipoyl)lysine + [Fe-S] cluster scaffold protein + 2 Hydrogen sulfide + 4 Fe2+ + 2 L-Methionine + 2 5'-Deoxyadenosine + 2 Oxidized [2Fe-2S] ferredoxin (R12423, EC 2.8.1.8). Catalysed by lipoyl synthase: lipA (EXE58_15890).
3. From the substrate of step 1: Octanoyl-[acp] <=> [Glycine cleavage system H]-N6-octanoyl-L-lysine. Octanoyl-[acp] + Glycine cleavage system H <=> [Glycine cleavage system H]-N6-octanoyl-L-lysine + Acyl-carrier protein (R12428, EC 2.3.1.181). Catalysed by lipoyl(octanoyl) transferase: lipB.
4. [Glycine cleavage system H]-N6-octanoyl-L-lysine <=> Dihydrolipoylprotein. [Glycine cleavage system H]-N6-octanoyl-L-lysine + [Fe-S] cluster scaffold protein carrying a [4Fe-4S]2+ cluster + 2 S-Adenosyl-L-methionine + 2 Reduced [2Fe-2S] ferredoxin + 8 H+ <=> Dihydrolipoylprotein + [Fe-S] cluster scaffold protein + 2 Hydrogen sulfide + 4 Fe2+ + 2 L-Methionine + 2 5'-Deoxyadenosine + 2 Oxidized [2Fe-2S] ferredoxin (R12424, EC 2.8.1.8). Catalysed by lipoyl synthase: lipA.

## Reaction sequence 29
1. UDP-N-acetyl-alpha-D-glucosamine <=> UDP-2-acetamido-2,6-dideoxy-beta-L-arabino-hexos-4-ulose. UDP-N-acetyl-alpha-D-glucosamine <=> UDP-2-acetamido-2,6-dideoxy-beta-L-arabino-hexos-4-ulose + H2O (R09697, EC 4.2.1.115). Catalysed by UDP-N-acetylglucosamine 4,6-dehydratase: EXE58_10495.
2. UDP-2-acetamido-2,6-dideoxy-beta-L-arabino-hexos-4-ulose <=> UDP-2-acetamido-2,6-dideoxy-beta-L-lyxo-4-hexulose (R12553, EC 1.1.1.367). Catalysed by UDP-2-acetamido-2,6-beta-L-arabino-hexul-4-ose reductase: EXE58_10525.
3. UDP-2-acetamido-2,6-dideoxy-beta-L-lyxo-4-hexulose <=> UDP-2-acetamido-2,6-dideoxy-beta-L-talose. UDP-2-acetamido-2,6-dideoxy-beta-L-lyxo-4-hexulose + NADPH + H+ <=> UDP-2-acetamido-2,6-dideoxy-beta-L-talose + NADP+ (R12552, EC 1.1.1.367). Catalysed by UDP-2-acetamido-2,6-beta-L-arabino-hexul-4-ose reductase: EXE58_10525.
4. UDP-2-acetamido-2,6-dideoxy-beta-L-talose <=> UDP-N-acetyl-beta-L-fucosamine (R10676, EC 5.1.3.28). Catalysed by UDP-N-acetyl-L-fucosamine synthase: EXE58_10535.

## Reaction sequence 30
1. GMP <=> Guanosine. GMP + H2O <=> Guanosine + Orthophosphate (R01227, EC 3.1.3.5). Catalysed by 5'-nucleotidase: EXE58_16045, EXE58_17505.
2. Guanosine <=> Guanine. Guanosine + Orthophosphate <=> Guanine + alpha-D-Ribose 1-phosphate (R02147, EC 2.4.2.1). Catalysed by purine-nucleoside phosphorylase: EXE58_12795; purine-nucleoside phosphorylase: deoD; purine-nucleoside/S-methyl-5'-thioadenosine phosphorylase / adenosine deaminase: pgeF.
3. Guanine <=> Xanthine. Guanine + H2O <=> Xanthine + Ammonia (R01676, EC 3.5.4.3). Catalysed by guanine deaminase: EXE58_12325.
4. Xanthine <=> Urate. Reaction R02103 (EXE58_12310, xdhB), as in step 7 of reaction sequence 15.

## Reaction sequence 31
1. 3-Phospho-D-glycerate <=> 3-Phosphonooxypyruvate. 3-Phospho-D-glycerate + NAD+ <=> 3-Phosphonooxypyruvate + NADH + H+ (R01513, EC 1.1.1.95). Catalysed by D-3-phosphoglycerate dehydrogenase / 2-oxoglutarate reductase: EXE58_01355, serA (EXE58_06340).
2. 3-Phosphonooxypyruvate <=> O-Phospho-L-serine. O-Phospho-L-serine + 2-Oxoglutarate <=> 3-Phosphonooxypyruvate + L-Glutamate (R04173, EC 2.6.1.52). Catalysed by phosphoserine aminotransferase: EXE58_11300.
3. O-Phospho-L-serine <=> L-Serine. O-Phospho-L-serine + H2O <=> L-Serine + Orthophosphate (R00582, EC 3.1.3.3). Catalysed by phosphoserine phosphatase: serB (EXE58_17935).

## Reaction sequence 32
1. L-Glutamate <=> L-Glutamyl 5-phosphate. ATP + L-Glutamate <=> ADP + L-Glutamyl 5-phosphate (R00239, EC 2.7.2.11). Catalysed by glutamate 5-kinase: EXE58_01600.
2. L-Glutamyl 5-phosphate <=> L-Glutamate 5-semialdehyde. L-Glutamate 5-semialdehyde + Orthophosphate + NADP+ <=> L-Glutamyl 5-phosphate + NADPH + H+ (R03313, EC 1.2.1.41). Catalysed by glutamate-5-semialdehyde dehydrogenase: EXE58_14520.
3. L-Glutamate 5-semialdehyde <=> (S)-1-Pyrroline-5-carboxylate. L-Glutamate 5-semialdehyde <=> (S)-1-Pyrroline-5-carboxylate + H2O (R03314). Non-enzymatic.
4. (S)-1-Pyrroline-5-carboxylate <=> L-Proline. L-Proline + NADP+ <=> (S)-1-Pyrroline-5-carboxylate + NADPH + H+ (R01251, EC 1.5.1.2). Catalysed by pyrroline-5-carboxylate reductase: proC (EXE58_05345).

## Reaction sequence 33
1. Propanoyl-CoA <=> (S)-Methylmalonyl-CoA. ATP + Propanoyl-CoA + HCO3- <=> ADP + Orthophosphate + (S)-Methylmalonyl-CoA (R01859, EC 6.4.1.3). Catalysed by acetyl-CoA/propionyl-CoA/long-chain acyl-CoA carboxylase, biotin carboxylase, biotin carboxyl carrier protein: EXE58_07755, EXE58_12850; acetyl-CoA/propionyl-CoA carboxylase carboxyl transferase subunit: EXE58_15080; propionyl-CoA/long-chain acyl-CoA carboxylase carboxyl transferase subunit: EXE58_12945.
2. (S)-Methylmalonyl-CoA <=> (R)-Methylmalonyl-CoA. (R)-Methylmalonyl-CoA <=> (S)-Methylmalonyl-CoA (R02765, EC 5.1.99.1). Catalysed by methylmalonyl-CoA/ethylmalonyl-CoA epimerase: mce (EXE58_14370).
3. (R)-Methylmalonyl-CoA <=> Succinyl-CoA (R00833, EC 5.4.99.2). Catalysed by methylmalonyl-CoA mutase: EXE58_12640, scpA (EXE58_12645).

## Reaction sequence 34
1. Nitrate <=> Nitrite. Nitrite + Acceptor + H2O <=> Nitrate + Reduced acceptor (R00798, EC 1.7.99.-). Catalysed by nitrate reductase / nitrite oxidoreductase, alpha subunit: EXE58_04385; nitrate reductase / nitrite oxidoreductase, beta subunit: narH (EXE58_04380); assimilatory nitrate reductase catalytic subunit: EXE58_06480; nitrate reductase gamma subunit: narI (EXE58_04370). Alternatively: Nitrate + Hydroquinone <=> Nitrite + Quinone + H2O (R09497, EC 1.7.5.1). Catalysed by nitrate reductase / nitrite oxidoreductase, alpha subunit: EXE58_04385; nitrate reductase / nitrite oxidoreductase, beta subunit: narH; nitrate reductase gamma subunit: narI.
2. Nitrite <=> Ammonia. Ammonia + 3 NAD+ + 2 H2O <=> Nitrite + 3 NADH + 3 H+ (R00787, EC 1.7.1.15). Catalysed by nitrite reductase (NADH) large subunit: nirB (EXE58_06400); nitrite reductase (NADH) small subunit: nirD (EXE58_06395).

## Reaction sequence 35
1. Pyruvate + Thiamin diphosphate => 2-(alpha-Hydroxyethyl)thiamine diphosphate. Pyruvate + Thiamin diphosphate <=> 2-(alpha-Hydroxyethyl)thiamine diphosphate + CO2 (R00014, EC 1.2.4.1, 2.2.1.6). Catalysed by pyruvate dehydrogenase E1 component: aceE (EXE58_15110); acetolactate synthase I/II/III large subunit: EXE58_01390; acetolactate synthase I/III small subunit: ilvN.
2. 2-(alpha-Hydroxyethyl)thiamine diphosphate + Enzyme N6-(lipoyl)lysine <=> [Dihydrolipoyllysine-residue acetyltransferase] S-acetyldihydrolipoyllysine + Thiamin diphosphate (R03270, EC 1.2.4.1). Catalysed by pyruvate dehydrogenase E1 component: aceE.
3. [Dihydrolipoyllysine-residue acetyltransferase] S-acetyldihydrolipoyllysine => Acetyl-CoA + Enzyme N6-(dihydrolipoyl)lysine. Acetyl-CoA + Enzyme N6-(dihydrolipoyl)lysine <=> CoA + [Dihydrolipoyllysine-residue acetyltransferase] S-acetyldihydrolipoyllysine (R02569, EC 2.3.1.12). Catalysed by pyruvate dehydrogenase E2 component (dihydrolipoyllysine-residue acetyltransferase): sucB (EXE58_15925).
  Alternative to steps 1-3: Pyruvate <=> Acetyl-CoA. Pyruvate + CoA + NAD+ <=> Acetyl-CoA + CO2 + NADH + H+ (R00209, EC 1.2.1.104). Catalysed by pyruvate dehydrogenase E1 component: aceE; dihydrolipoyl dehydrogenase: lpdA; pyruvate dehydrogenase E2 component (dihydrolipoyllysine-residue acetyltransferase): sucB. Alternatively: 2 Reduced ferredoxin + Acetyl-CoA + CO2 + 2 H+ <=> 2 Oxidized ferredoxin + Pyruvate + CoA (R01196, EC 1.2.7.11). Catalysed by 2-oxoglutarate/2-oxoacid ferredoxin oxidoreductase subunit alpha: EXE58_05030; 2-oxoglutarate/2-oxoacid ferredoxin oxidoreductase subunit beta: EXE58_05035.
4. Enzyme N6-(dihydrolipoyl)lysine <=> Enzyme N6-(lipoyl)lysine. Reaction R07618 (lpdA), as in step 3 of reaction sequence 12.

## Reaction sequence 36
1. Carbamoyl phosphate + L-Ornithine <=> L-Citrulline. Carbamoyl phosphate + L-Ornithine <=> Orthophosphate + L-Citrulline (R01398, EC 2.1.3.3). Catalysed by ornithine carbamoyltransferase: argF (EXE58_17195).
2. L-Citrulline + L-Aspartate <=> N-(L-Arginino)succinate. ATP + L-Citrulline + L-Aspartate <=> AMP + Diphosphate + N-(L-Arginino)succinate (R01954, EC 6.3.4.5). Catalysed by argininosuccinate synthase: argG (EXE58_17205).
3. N-(L-Arginino)succinate <=> L-Arginine + Fumarate. N-(L-Arginino)succinate <=> Fumarate + L-Arginine (R01086, EC 4.3.2.1). Catalysed by argininosuccinate lyase: argH (EXE58_17210).

## Reaction sequence 37
1. D-Fructose 6-phosphate <=> D-Mannose 6-phosphate. D-Mannose 6-phosphate <=> D-Fructose 6-phosphate (R00772, EC 5.3.1.8). Catalysed by mannose-6-phosphate isomerase: EXE58_10680.
2. D-Mannose 6-phosphate <=> D-Mannose 1-phosphate (R01818, EC 5.4.2.8). Catalysed by phosphomannomutase: EXE58_12735, EXE58_13245.
3. D-Mannose 1-phosphate <=> GDP-mannose. GTP + D-Mannose 1-phosphate <=> Diphosphate + GDP-mannose (R00885, EC 2.7.7.13). Catalysed by mannose-1-phosphate guanylyltransferase: EXE58_13180.

## Reaction sequence 38
1. L-Proline <=> (S)-1-Pyrroline-5-carboxylate. L-Proline + Quinone <=> (S)-1-Pyrroline-5-carboxylate + Hydroquinone (R01253, EC 1.5.5.2). Catalysed by proline dehydrogenase: EXE58_05350.
2. (S)-1-Pyrroline-5-carboxylate <=> L-Glutamate 5-semialdehyde. L-Glutamate 5-semialdehyde <=> (S)-1-Pyrroline-5-carboxylate + H2O (R03314). Non-enzymatic.
3. L-Glutamate 5-semialdehyde <=> L-Glutamate. L-Glutamate 5-semialdehyde + NADP+ + H2O <=> L-Glutamate + NADPH + H+ (R13148, EC 1.2.1.88). Catalysed by 1-pyrroline-5-carboxylate dehydrogenase: pruA (EXE58_02475).

## Reaction sequence 39
1. UDP-glucose <=> UDP-alpha-D-galactose (R00291, EC 5.1.3.2). Catalysed by UDP-glucose 4-epimerase: EXE58_05315, galE (EXE58_10775).
2. UDP-alpha-D-galactose <=> UDP-alpha-D-galactofuranose (R00505, EC 5.4.99.9). Catalysed by UDP-galactopyranose mutase: glf (EXE58_13145).

## Reaction sequence 40
1. GTP <=> Formamidopyrimidine nucleoside triphosphate. GTP + H2O <=> Formamidopyrimidine nucleoside triphosphate (R00428, EC 3.5.4.16). Catalysed by GTP cyclohydrolase IA: folE (EXE58_00280), folE (EXE58_05545).
2. Formamidopyrimidine nucleoside triphosphate <=> 2,5-Diaminopyrimidine nucleoside triphosphate. Formamidopyrimidine nucleoside triphosphate + H2O <=> 2,5-Diaminopyrimidine nucleoside triphosphate + Formate (R05046, EC 3.5.4.16). Catalysed by GTP cyclohydrolase IA: folE.
3. 2,5-Diaminopyrimidine nucleoside triphosphate <=> 2,5-Diamino-6-(5'-triphosphoryl-3',4'-trihydroxy-2'-oxopentyl)-amino-4-oxopyrimidine (R05048, EC 3.5.4.16). Catalysed by GTP cyclohydrolase IA: folE.

The pathway described above: Metabolic pathways - Nocardioides seonyuensis
KEGG pathway nsn01100
